Path2Models BMID000000142213: Fatty acid biosynthesis
Organism: Natrinema pellirubrum (strain DSM 15624 / JCM 10476 / NCIMB 786)
10 reactions and 11 genes.
The model assigns no subsystems; reactions are grouped by the KEGG pathway of their KEGG reaction, so a group may be only a fragment of its pathway. Arrows are two-way because the pipeline did not curate directions.

1. R07763, EC 1.1.1.100
   H(+) + 3-Oxostearoyl-[acp] + NADPH <=> 3-Hydroxyoctadecanoyl-[acp] + NADP(+)  (intracellular)
   Genes: NATPE_RS01920 or NATPE_RS05835 or NATPE_RS10030 or NATPE_RS12480 or NATPE_RS12755 or NATPE_RS16790

2. (3R)-3-Hydroxypalmitoyl-[acyl-carrier-protein]:NADP+ oxidoreductase, EC 1.1.1.100, 2.3.1.85, 2.3.1.86
   H(+) + 3-oxopalmitoyl-[acyl-carrier protein] + NADPH <=> (3R)-3-Hydroxypalmitoyl-[acyl-carrier protein] + NADP(+)  (intracellular)
   Genes: NATPE_RS01920 or NATPE_RS05835 or NATPE_RS10030 or NATPE_RS12480 or NATPE_RS12755 or NATPE_RS16790

3. (3R)-3-Hydroxytetradecanoyl-[acyl-carrier-protein]:NADP+ oxidoreductase, EC 1.1.1.100, 2.3.1.85, 2.3.1.86
   H(+) + 3-Oxotetradecanoyl-[acp] + NADPH <=> (3R)-3-Hydroxytetradecanoyl-[acyl-carrier protein] + NADP(+)  (intracellular)
   Genes: NATPE_RS01920 or NATPE_RS05835 or NATPE_RS10030 or NATPE_RS12480 or NATPE_RS12755 or NATPE_RS16790

4. (3R)-3-Hydroxydodecanoyl-[acyl-carrier-protein]:NADP+ oxidoreductase, EC 1.1.1.100, 2.3.1.85, 2.3.1.86
   H(+) + 3-Oxododecanoyl-[acp] + NADPH <=> (R)-3-Hydroxydodecanoyl-[acp] + NADP(+)  (intracellular)
   Genes: NATPE_RS01920 or NATPE_RS05835 or NATPE_RS10030 or NATPE_RS12480 or NATPE_RS12755 or NATPE_RS16790

5. (3R)-3-Hydroxydecanoyl-[acyl-carrier-protein]:NADP+ oxidoreductase, EC 1.1.1.100, 2.3.1.85, 2.3.1.86
   H(+) + 3-Oxodecanoyl-[acp] + NADPH <=> (3R)-3-Hydroxydecanoyl-[acyl-carrier protein] + NADP(+)  (intracellular)
   Genes: NATPE_RS01920 or NATPE_RS05835 or NATPE_RS10030 or NATPE_RS12480 or NATPE_RS12755 or NATPE_RS16790

6. (3R)-3-Hydroxyoctanoyl-[acyl-carrier-protein]:NADP+ oxidoreductase, EC 1.1.1.100, 2.3.1.85, 2.3.1.86
   H(+) + 3-Oxooctanoyl-[acp] + NADPH <=> (3R)-3-Hydroxyoctanoyl-[acyl-carrier protein] + NADP(+)  (intracellular)
   Genes: NATPE_RS01920 or NATPE_RS05835 or NATPE_RS10030 or NATPE_RS12480 or NATPE_RS12755 or NATPE_RS16790

7. (3R)-3-Hydroxyhexanoyl-[acyl-carrier-protein]:NADP+ oxidoreductase, EC 1.1.1.100, 2.3.1.85, 2.3.1.86
   H(+) + 3-Oxohexanoyl-[acp] + NADPH <=> (R)-3-Hydroxyhexanoyl-[acp] + NADP(+)  (intracellular)
   Genes: NATPE_RS01920 or NATPE_RS05835 or NATPE_RS10030 or NATPE_RS12480 or NATPE_RS12755 or NATPE_RS16790

8. (3R)-3-Hydroxybutanoyl-[acyl-carrier protein]:NADP+ oxidoreductase, EC 1.1.1.100, 2.3.1.85, 2.3.1.86
   H(+) + acetoacetyl-[acyl-carrier protein] + NADPH <=> NADP(+) + (3R)-3-Hydroxybutanoyl-[acyl-carrier protein]  (intracellular)
   Genes: NATPE_RS01920 or NATPE_RS05835 or NATPE_RS10030 or NATPE_RS12480 or NATPE_RS12755 or NATPE_RS16790

9. Palmitate:CoA ligase (AMP-forming), EC 6.2.1.12, 6.2.1.3
   diphosphate(3-) + AMP + palmitoyl-CoA <=> palmitate + CoA + ATP  (intracellular)
   Genes: NATPE_RS12285 or NATPE_RS16665 or NATPE_RS17050

10. Acetyl-CoA:carbon-dioxide ligase (ADP-forming), EC 6.4.1.2
   H(+) + malonyl-CoA(5-) + ADP + phosphate <=> acetyl-CoA(4-) + ATP + bicarbonate  (intracellular)
   Genes: NATPE_RS11960 or NATPE_RS13775

Genes: NATPE_RS01920, NATPE_RS05835, NATPE_RS10030, NATPE_RS12480, NATPE_RS12755, NATPE_RS16790, NATPE_RS12285, NATPE_RS16665, NATPE_RS17050, NATPE_RS11960, NATPE_RS13775